One subsystem of SRR9275558.asm1 (Gibbons-Lab/2021_microbiome_course_data), a genome-scale metabolic model of an organism or community that the file does not name: 5 reactions and 3 genes.
The model file names no subsystems; reactions are grouped by the subsystem or pathway that their identifiers have in BiGG, VMH, KEGG or MetaCyc, so a group may be only a fragment of its pathway.

1. Dihydrofolate:NAD+ oxidoreductase, EC 1.5.1.3
   Folate + H+ + NADH -> 7,8-Dihydrofolate + NAD+  (cytosol)
   Genes: k141_14_62

2. Dihydroneopterin aldolase
   Dihydroneopterin -> 2 Amino 4 hydroxy 6 hydroxymethyl 7 8 dihydropteridine + Glycolaldehyde  (cytosol)
   Genes: k141_14_83

3. Dihydropteroate synthase
   2 Amino 4 hydroxy 6 hydroxymethyl 7 8 dihydropteridine + 4-Aminobenzoate -> Dihydropteroate + H2O  (cytosol)
   Genes: k141_14_82

4. 5,6,7,8-Tetrahydrofolate:NAD+ oxidoreductase, EC 1.5.1.3
   Folate + 2 H+ + 2 NADH -> 2 NAD+ + 5,6,7,8-Tetrahydrofolate  (cytosol)
   Genes: k141_14_62

5. 5,6,7,8-Tetrahydrofolate:NADP+ oxidoreductase, EC 1.5.1.3
   Folate + 2 H+ + 2 NADPH -> 2 NADP+ + 5,6,7,8-Tetrahydrofolate  (cytosol)
   Genes: k141_14_62

Subsystem: Folate biosynthesis